Biosynthesis of type II polyketide products in Streptococcus suis ST3
Subsystem of Path2Models BMID000000140480, a genome-scale metabolic model of Streptococcus suis ST3. It holds 1 reaction and 1 gene.
The model assigns no subsystems; reactions are grouped by the KEGG pathway of their KEGG reaction, so a group may be only a fragment of its pathway. Arrows are two-way because the pipeline did not curate directions.

- 2 H(+) + NADH(2-) + flavin mononucleotide <=> FMNH2 + NAD(+) in the intracellular. FMNH2:NAD+ oxidoreductase (EC 1.5.1.-, 1.5.1.29, 1.5.1.39, 1.5.1.41, 1.5.1.42), encoded by MetaCyc_GHXD_354_MONOMER.